Geraniol degradation in Arthrobacter sp. Rue61a
Subsystem of Path2Models BMID000000142297, a genome-scale metabolic model of Arthrobacter sp. Rue61a. It holds 7 reactions and 4 genes.
The model assigns no subsystems; reactions are grouped by the KEGG pathway of their KEGG reaction, so a group may be only a fragment of its pathway. Arrows are two-way because the pipeline did not curate directions.

1. 3-hydroxy-5-methylhex-4-enoyl-CoA hydro-lyase, EC 4.2.1.-, 4.2.1.17
   H2O + (2E)-5-methylhexa-2,4-dienoyl-CoA <-> 3-hydroxy-5-methylhex-4-enoyl-CoA  (intracellular)
   Genes: ARUE_c04700 or ARUE_c04720
   KEGG R08093

2. 3-hydroxy-3-(4-methylpent-3-en-1-yl)glutaryl-CoA acetate-lyase (7-methyl-3-oxooct-6-enoyl-CoA-forming), EC 4.1.3.26, 4.1.3.4
   4 H(+) + acetate + 7-methyl-3-oxooct-6-enoyl-CoA OK <-> 4 H(+) + 3-hydroxy-3-(4-methylpent-3-en-1-yl)glutaryl-CoA(5-)  (intracellular)
   Genes: ARUE_c42780
   KEGG R08090

3. R08087, EC 1.2.1.-
   H2O + (R)-(+)-citronellal + NAD(+) <-> H(+) + H(+) + NADH(2-) + citronellate  (intracellular)
   Genes: ARUE_c13350
   KEGG R08087

4. R08096, EC 1.2.1.-
   H2O + (S)-(-)-citronellal + NAD(+) <-> H(+) + H(+) + NADH(2-) + citronellate  (intracellular)
   Genes: ARUE_c13350
   KEGG R08096

5. alcohol dehydrogenase [NAD(P)+], EC 1.1.1.-
   (R)-(+)-citronellol + NAD(+) <-> H(+) + NADH(2-) + (R)-(+)-citronellal  (intracellular)
   Genes: ARUE_c13350
   KEGG R10125

6. R08084, EC 1.1.1.183
   H(+) + (R)-(+)-citronellal + NADPH <-> NADP(+) + (R)-(+)-citronellol  (intracellular)
   Genes: ARUE_c13350
   KEGG R08084

7. alcohol dehydrogenase [NAD(P)+], EC 1.1.1.-
   H(+) + NADH(2-) + (S)-(-)-citronellal <-> NAD(+) + (S)-(-)-citronellol  (intracellular)
   Genes: ARUE_c13350
   KEGG R10126

Genes: ARUE_c04700, ARUE_c04720, ARUE_c13350, ARUE_c42780